Cysteine Metabolism in an organism or community that the file does not name
Subsystem of SRR9220107.asm1 (Gibbons-Lab/2021_microbiome_course_data), a genome-scale metabolic model of an organism or community that the file does not name. It holds 20 reactions and 40 genes.
The model file names no subsystems; reactions are grouped by the subsystem or pathway that their identifiers have in BiGG, VMH, KEGG or MetaCyc, so a group may be only a fragment of its pathway.

reaction | equation | compartment | EC | gene rule | PMID
3SALATAi: 3-sulfino-alanine transaminase (irreversible) | 3-Sulfino-L-alanine + 2-Oxoglutarate + H+ <=> 3-Sulfinopyruvate + L-Glutamate | cytosol | 2.6.1.1 | k141_12_20 or k141_169_28 or k141_61_19 | -
AMPTASECG: Alanyl aminopeptidase (cys-gly) | Cys Gly + H2O => L-Cysteine + Glycine | cytosol | 3.4.11.1, 3.4.11.2, 3.4.11.23, 3.4.13.-, 3.4.13.18 | k141_117_10 or k141_12_24 or k141_188_9 or k141_218_24 or k141_260_2 or k141_260_9 or (k141_188_9 and k141_24_33) | -
CYSDS: Cysteine Desulfhydrase | L-Cysteine + H2O => Hydrogen sulfide + Ammonium + Pyruvate | cytosol | 4.4.1.1, 4.4.1.28, 4.4.1.8 | k141_115_20 or k141_206_2 or k141_214_74 or k141_252_13 or k141_256_60 or k141_5_43 or k141_99_119 | -
CYSS: Cysteine synthase | O-Acetyl-L-serine + Hydrogen sulfide => Acetate + L-Cysteine + H+ | cytosol | 2.5.1.47, 2.5.1.65 | k141_253_32 or k141_253_38 | -
CYSDSF: Cysteine desulfurase | L-Cysteine <=> L-Alanine + Sulfur | cytosol | - | k141_260_9 | -
CYSTA: Cysteine transaminase | 2-Oxoglutarate + L-Cysteine => L-Glutamate + Mercaptopyruvate | cytosol | 2.6.1.1, 2.6.1.3 | k141_12_20 or k141_165_27 or k141_169_28 or k141_61_19 or k141_99_103 | -
MCPST: 3-mercaptopyruvate sulfurtransferase | Hydrogen cyanide + Mercaptopyruvate => H+ + Pyruvate + Thiocyanate | cytosol | 2.8.1.2 | k141_118_68 or k141_48_66 | -
CYSS_2: Cysteine synthase | O-Acetyl-L-serine + Hydrogen sulfide => Acetate + L-Cysteine + H+ | cytosol | 2.5.1.47, 2.5.1.65 | k141_253_38 | -
ASPA2 | 3-Sulfino-L-alanine + 2-Oxoglutarate + H+ => 3-Sulfinopyruvate + L-Glutamate | cytosol | - | k141_165_27 | -
CYSDDS: D-cysteine desulfhydrase | D-Cysteine + H2O => Hydrogen sulfide + Ammonium + Pyruvate | cytosol | 4.4.1.15 | k141_252_13 | -
SADT2: Sulfate adenyltransferase | ATP + GTP + H2O + Sulfate => Adenosine 5'-phosphosulfate + GDP + Phosphate + Diphosphate | cytosol | 2.7.7.4 | k141_54_97 and k141_54_98 | -
ADSK: Adenylyl-sulfate kinase | Adenosine 5'-phosphosulfate + ATP => ADP + H+ + 3'-Phosphoadenylyl sulfate | cytosol | 2.7.1.25 | k141_54_96 or k141_54_97 or (k141_54_97 and k141_54_98) | -
PAPSR: Phosphoadenylyl-sulfate reductase (thioredoxin) | 3'-Phosphoadenylyl sulfate + Reduced thioredoxin => 2 H+ + Adenosine 3',5'-bisphosphate + Sulfite + Oxidized thioredoxin | cytosol | 1.8.4.8 | k141_165_25 or k141_234_16 or k141_260_63 or k141_54_109 or k141_60_16 or (k141_260_63 and k141_54_109) or (k141_54_109 and k141_60_16) | -
BPNT: 3',5'-bisphosphate nucleotidase | H2O + Adenosine 3',5'-bisphosphate => AMP + Phosphate | cytosol | 3.1.3.7, 3.1.3.97 | k141_19_18 or k141_54_90 | -
SULR: Sulfite reductase (NADPH2) | 5 H+ + 3 NADPH + Sulfite => 3 H2O + Hydrogen sulfide + 3 NADP+ | cytosol | 1.8.1.2 | k141_54_110 or k141_54_111 or (k141_54_110 and k141_54_111) | -
PAPSR2: Phosphoadenylyl-sulfate reductase (glutaredoxin) | Glutaredoxin (reduced) + 3'-Phosphoadenylyl sulfate => Glutaredoxin (oxidized) + 2 H+ + Adenosine 3',5'-bisphosphate + Sulfite | cytosol | 1.8.4.8 | k141_119_105 or k141_214_41 or k141_259_53 or k141_54_109 or (k141_119_105 and k141_54_109) or (k141_200_81 and k141_54_109) or (k141_214_41 and k141_54_109) or (k141_259_53 and k141_54_109) | -
SERAT: Serine O-acetyltransferase | Acetyl-CoA + L-Serine <=> O-Acetyl-L-serine + CoA | cytosol | 2.3.1.30 | k141_259_56 | -
AHSERL4: Cysteine synthase  Thiosulfate | O-Acetyl-L-serine + Reduced thioredoxin + Thiosulfate => Acetate + L-Cysteine + H+ + Sulfite + Oxidized thioredoxin | cytosol | 2.5.1.47, 2.5.1.49, 4.2.99.8 | k141_253_32 or k141_253_38 | -
SLCYSS: O-acetyl-L-serine sulfhydrylase | O-Acetyl-L-serine + Thiosulfate => Acetate + S-Sulfo-L-cysteine | cytosol | 2.5.1.47 | k141_253_32 or k141_253_38 or k141_5_43 | -
SCYSSL: S-sulfo-L-cysteine sulfite lyase | 2 Reduced glutathione + S-Sulfo-L-cysteine => L-Cysteine + Oxidized glutathione + H+ + Sulfite | cytosol | - | - | -

Genes: k141_12_20, k141_169_28, k141_61_19, k141_54_96, k141_54_97, k141_54_98, k141_253_32, k141_253_38, k141_117_10, k141_12_24, k141_188_9, k141_218_24, k141_260_2, k141_260_9, k141_24_33, k141_165_27, k141_19_18, k141_54_90, k141_252_13, k141_115_20, k141_206_2, k141_214_74, k141_256_60, k141_5_43, k141_99_119, k141_99_103, k141_118_68, k141_48_66, k141_165_25, k141_234_16, k141_260_63, k141_54_109, k141_60_16, k141_119_105, k141_214_41, k141_259_53, k141_200_81, k141_259_56, k141_54_110, k141_54_111